One subsystem of Gut microbiome atlas model msp_0189, a genome-scale metabolic model of Blautia sp. CAG:237 (metagenomic species pangenome msp_0189): 13 reactions.
The model file names no subsystems; reactions are grouped by the subsystem or pathway that their identifiers have in BiGG, VMH, KEGG or MetaCyc, so a group may be only a fragment of its pathway.

- NADPH + D-Glucose + H+ => NADP + Sorbitol in the cytosol. alpha-D-Glucose:NADP+ 1-oxidoreductase (EC 1.1.1.21), no gene assigned.
- NAD + Sorbitol <=> NADH + H+ + D-Fructose in the cytosol. D-Glucitol:NAD+ 2-oxidoreductase (EC 1.1.1.14, 1.1.1.15), no gene assigned.
- ATP + D-fructose-1-phosphate => ADP + D-fructose-1,6-bisphosphate in the cytosol. ATP:D-fructose-1-phosphate 6-phosphotransferase (EC 2.7.1.56), no gene assigned.
- 2-Dehydro-3-deoxy-L-rhamnonate <=> Pyruvate + L-Lactaldehyde in the cytosol. rxn01619 (EC 4.1.2.-), no gene assigned.
- L-Fuculose1-phosphate <=> Glycerone-phosphate + L-Lactaldehyde in the cytosol. L-Fuculose-1-phosphate lactaldehyde-lyase (EC 4.1.2.17), no gene assigned.
- L-Rhamnulose 1-phosphate <=> Glycerone-phosphate + L-Lactaldehyde in the cytosol. L-Rhamnulose-1-phosphate lactaldehyde-lyase (EC 4.1.2.19), no gene assigned.
- D-fructose-1-phosphate => Glycerone-phosphate + D-Glyceraldehyde in the cytosol. D-Fructose 1-phosphate D-glyceraldehyde-3-phosphate-lyase (EC 4.1.2.13), no gene assigned.
- ATP + D-Glyceraldehyde => ADP + Glyceraldehyde3-phosphate in the cytosol. ATP:D-glyceraldehyde 3-phosphotransferase (EC 2.7.1.28), no gene assigned.
- ATP + L-Rhamnulose <=> ADP + L-Rhamnulose 1-phosphate in the cytosol. ATP:L-rhamnulose 1-phosphotransferase (EC 2.7.1.5), no gene assigned.
- ATP + L-Fucose <=> ADP + L-Fucose 1-phosphate in the cytosol. ATP:6-deoxy-L-galactose 1-phosphotransferase (EC 2.7.1.52), no gene assigned.
- L-Fucose <=> L-Fuculose in the cytosol. L-Fucose ketol-isomerase (EC 5.3.1.25), no gene assigned.
- NADPH + H+ + L-Sorbose 1P => NADP + Sorbitol 6-phosphate in the cytosol. rxn02313 (EC 1.1.1.-), no gene assigned.
- H+ + D-Mannitol + Protein N-pros-phosphohistidine => D-mannitol-1-phosphate + Protein histidine in the cytosol. Protein-N(pai)-phosphohistidine:sugar N(pai)-phosphotransferase (EC 2.7.1.69), no gene assigned.

Subsystem: Fructose and mannose metabolism